Cardiolipin Biosynthesis CL(14:1(11Z)/14:1(11Z)/14:1(9Z)/22:1(11Z)) (PW009349)

Organism: Saccharomyces cerevisiae S288C
Source: YMDB

Reactions of these enzymes among the pathway's metabolites
1. CDP-DG(16:0/16:0) + Glycerol 3-phosphate => PGP(16:0/16:0) + hydron + Cytidine monophosphate; enzyme: CDP-diacylglycerol--glycerol-3-phosphate 3-phosphatidyltransferase (PGS1)
2. PGP(16:0/16:0) + water => phosphate + PG(16:0/16:0); enzyme: Phosphatidylglycerophosphatase GEP4, mitochondrial (GEP4)
3. PG(16:0/16:0) + CDP-DG(16:0/16:0) => Cytidine monophosphate + Hydrogen Ion + CL(14:1(11Z)/14:1(11Z)/14:1(9Z)/22:1(11Z)); enzyme: Cardiolipin synthase (CRD1)
4. CL(14:1(11Z)/14:1(11Z)/14:1(9Z)/22:1(11Z)) => 1-MLCL(0:0/16:0/16:0/16:0); enzyme: Cld1p (N1P9W4)
5. PA(14:1(11Z)/14:1(11Z)) + Hydrogen Ion + Cytidine triphosphate => Pyrophosphate + CDP-DG(14:1(11Z)/14:1(11Z)); enzyme: Phosphatidate cytidylyltransferase (CDS1), Phosphatidate cytidylyltransferase, mitochondrial (TAM41)
6. CDP-DG(14:1(11Z)/14:1(11Z)) + Glycerol 3-phosphate => PGP(16:0/16:0) + Hydrogen Ion + Cytidine monophosphate; enzyme: CDP-diacylglycerol--glycerol-3-phosphate 3-phosphatidyltransferase (PGS1)
7. 2-MLCL(16:0/16:0/16:0/0:0) => CL(14:1(11Z)/14:1(11Z)/14:1(9Z)/22:1(11Z)); enzyme: Taz1p (N1NWI7)

Proteins
Probable 1-acyl-sn-glycerol-3-phosphate acyltransferase (SLC1, YDL052C, P33333); Glycerol-3-phosphate O-acyltransferase 1 (GPT1, YBL011W, P32784); Glycerol-3-phosphate O-acyltransferase 2 (GPT2, YKR067W, P36148); Lysophospholipid acyltransferase (ALE1, YOR175C, Q08548); CDP-diacylglycerol--glycerol-3-phosphate 3-phosphatidyltransferase (PGS1, YCL004W, P25578); Phosphatidate cytidylyltransferase (CDS1, YBR029C, P38221); Cardiolipin synthase (CRD1, YDL142C, Q07560); Lipase 5 (TGL5, YOR081C, Q12043); Lipase 4 (TGL4, YKR089C, P36165); Phosphatidylglycerophosphatase GEP4, mitochondrial (GEP4, YHR100C, P38812); Taz1p (N1NWI7); Cld1p (N1P9W4); Mitochondrial distribution and morphology protein 35 (MDM35, YKL053C-A, O60200); Mitochondrial distribution and morphology protein 10 (MDM10, YAL010C, P18409); Maintenance of mitochondrial morphology protein 1 (MMM1, YLL006W, P41800); Mitochondrial distribution and morphology protein 34 (MDM34, YGL219C, P53083); Phosphatidate cytidylyltransferase, mitochondrial (TAM41, YGR046W, P53230); Protein UPS1, mitochondrial (UPS1, YLR193C, Q05776); Lysophosphatidic acid:oleoyl-CoA acyltransferase 1 (LOA1, YPR139C, Q06508); Mitochondrial distribution and morphology protein 12 (MDM12, YOL009C, Q92328)

Metabolites
Coenzyme A; Glycerol 3-phosphate; Pyrophosphate; LPA(16:0/0:0); Cytidine triphosphate; Palmityl-CoA; Dihydroxyacetone phosphate; Cytidine monophosphate; NADPH; NADP; hexadec-2-enoyl-CoA; palmitoyl-CoA; hydron; water; phosphate; PA(16:0/16:1(9Z)); CL(14:1(11Z)/14:1(11Z)/14:1(9Z)/22:1(11Z)); 1-MLCL(0:0/16:0/16:0/16:0); 2-MLCL(16:0/16:0/16:0/0:0); CDP-DG(14:1(11Z)/14:1(11Z)); CDP-DG(16:0/16:0); PA(14:1(11Z)/14:1(11Z)); PGP(16:0/16:0); PG(16:0/16:0); Glycerone phosphate